Pathway: Microbial metabolism in diverse environments - Brevundimonas sp. GW460-12-10-14-LB2 (part 1 of 2)
KEGG pathway brg01120
Organism: Brevundimonas sp. GW460-12-10-14-LB2 (Prokaryotes > Bacteria > Alphaproteobacteria > Brevundimonas)
Genes are placed on KEGG's reference pathway by orthology. The organism may not use every step.
Class: Pathway map

Pentose phosphate pathway, non-oxidative phase, fructose-6P => ribose-5P (module M00007, complete in this genome)
Step 1: D-Fructose 6-phosphate + D-Glyceraldehyde 3-phosphate <=> D-Erythrose 4-phosphate + D-Xylulose 5-phosphate (R01067, EC 2.2.1.1). Catalysed by transketolase: A4249_00780.
Step 2: D-Erythrose 4-phosphate + D-Fructose 6-phosphate <=> Sedoheptulose 7-phosphate + D-Glyceraldehyde 3-phosphate. Sedoheptulose 7-phosphate + D-Glyceraldehyde 3-phosphate <=> D-Erythrose 4-phosphate + D-Fructose 6-phosphate (R08575, EC 2.2.1.2). Catalysed by transaldolase: A4249_12205.
Step 3: Sedoheptulose 7-phosphate + D-Glyceraldehyde 3-phosphate <=> D-Ribose 5-phosphate + D-Xylulose 5-phosphate (R01641, EC 2.2.1.1). Catalysed by transketolase: A4249_00780.
Step 4: D-Xylulose 5-phosphate <=> D-Ribulose 5-phosphate. D-Ribulose 5-phosphate <=> D-Xylulose 5-phosphate (R01529, EC 5.1.3.1). Catalysed by ribulose-phosphate 3-epimerase: A4249_13165.
Step 5: D-Ribulose 5-phosphate <=> D-Ribose 5-phosphate. D-Ribose 5-phosphate <=> D-Ribulose 5-phosphate (R01056, EC 5.3.1.6). Catalysed by ribose 5-phosphate isomerase A: A4249_07235.

Entner-Doudoroff pathway, glucose-6P => glyceraldehyde-3P + pyruvate (module M00008, complete in this genome)
Step 1: beta-D-Glucose 6-phosphate <=> D-Glucono-1,5-lactone 6-phosphate. beta-D-Glucose 6-phosphate + NADP+ <=> D-Glucono-1,5-lactone 6-phosphate + NADPH + H+ (R02736, EC 1.1.1.363, 1.1.1.49). Catalysed by glucose-6-phosphate 1-dehydrogenase: A4249_10730.
Step 2: D-Glucono-1,5-lactone 6-phosphate <=> 6-Phospho-D-gluconate. D-Glucono-1,5-lactone 6-phosphate + H2O <=> 6-Phospho-D-gluconate (R02035, EC 3.1.1.31). Catalysed by 6-phosphogluconolactonase: A4249_10735.
Step 3: 6-Phospho-D-gluconate <=> 2-Dehydro-3-deoxy-6-phospho-D-gluconate. 6-Phospho-D-gluconate <=> 2-Dehydro-3-deoxy-6-phospho-D-gluconate + H2O (R02036, EC 4.2.1.12). Catalysed by phosphogluconate dehydratase: A4249_10740.
Step 4: 2-Dehydro-3-deoxy-6-phospho-D-gluconate <=> D-Glyceraldehyde 3-phosphate + Pyruvate (R05605, EC 4.1.2.14). Catalysed by 2-dehydro-3-deoxyphosphogluconate aldolase / (4S)-4-hydroxy-2-oxoglutarate aldolase: A4249_10780.

Assimilatory sulfate reduction, sulfate => H2S (module M00176, complete in this genome)
Step 1: Sulfate <=> Adenylyl sulfate. ATP + Sulfate <=> Diphosphate + Adenylyl sulfate (R00529, EC 2.7.7.4). Catalysed by bifunctional enzyme CysN/CysC: A4249_15305; sulfate adenylyltransferase subunit 2: A4249_15310.
Step 2: Adenylyl sulfate <=> 3'-Phosphoadenylyl sulfate. ATP + Adenylyl sulfate <=> ADP + 3'-Phosphoadenylyl sulfate (R00509, EC 2.7.1.25). Catalysed by bifunctional enzyme CysN/CysC: A4249_15305.
Step 3: 3'-Phosphoadenylyl sulfate <=> Sulfite. Thioredoxin + 3'-Phosphoadenylyl sulfate <=> Thioredoxin disulfide + Sulfite + Adenosine 3',5'-bisphosphate (R02021, EC 1.8.4.8). Catalysed by phosphoadenosine phosphosulfate reductase: A4249_09665.
Step 4: Sulfite <=> Hydrogen sulfide. Hydrogen sulfide + 3 NADP+ + 3 H2O <=> Sulfite + 3 NADPH + 3 H+ (R00858, EC 1.8.1.2). Catalysed by sulfite reductase (NADPH) flavoprotein alpha-component: A4249_10630; sulfite reductase (NADPH) hemoprotein beta-component: A4249_09670.

CAM (Crassulacean acid metabolism), dark (module M00168, complete in this genome)
Step 1: Phosphoenolpyruvate + CO2 <=> Oxaloacetate. Orthophosphate + Oxaloacetate <=> H2O + Phosphoenolpyruvate + CO2 (R00345, EC 4.1.1.31). Catalysed by phosphoenolpyruvate carboxylase: A4249_12515.
Step 2: Oxaloacetate <=> (S)-Malate. (S)-Malate + NAD+ <=> Oxaloacetate + NADH + H+ (R00342, EC 1.1.1.37). Catalysed by malate dehydrogenase: A4249_01140, A4249_12680.

CAM (Crassulacean acid metabolism), light (module M00169, complete in this genome)
Step 1: (S)-Malate <=> Pyruvate + CO2. (S)-Malate + NADP+ <=> Pyruvate + CO2 + NADPH + H+ (R00216, EC 1.1.1.40). Catalysed by malate dehydrogenase (oxaloacetate-decarboxylating)(NADP+): A4249_13300.
Step 2: Pyruvate <=> Phosphoenolpyruvate. ATP + Pyruvate + Orthophosphate <=> AMP + Phosphoenolpyruvate + Diphosphate (R00206, EC 2.7.9.1). Catalysed by pyruvate, orthophosphate dikinase: A4249_00980.

Reductive pentose phosphate cycle (Calvin cycle) (module M00165, partly present)
Step 1: CO2 + D-Ribulose 1,5-bisphosphate <=> 3-Phospho-D-glycerate. Reaction R00024. No gene is listed for this step.
Step 2: 3-Phospho-D-glycerate <=> 3-Phospho-D-glyceroyl phosphate. ATP + 3-Phospho-D-glycerate <=> ADP + 3-Phospho-D-glyceroyl phosphate (R01512, EC 2.7.2.3). Catalysed by phosphoglycerate kinase: pgk (A4249_10050).
Step 3: 3-Phospho-D-glyceroyl phosphate <=> D-Glyceraldehyde 3-phosphate. D-Glyceraldehyde 3-phosphate + Orthophosphate + NAD+ <=> 3-Phospho-D-glyceroyl phosphate + NADH + H+ (R01061, EC 1.2.1.12). Catalysed by glyceraldehyde 3-phosphate dehydrogenase (phosphorylating): gapA (A4249_10045).
Step 4: D-Glyceraldehyde 3-phosphate <=> Glycerone phosphate (R01015, EC 5.3.1.1). Catalysed by triosephosphate isomerase (TIM): A4249_06150.
Step 5: D-Glyceraldehyde 3-phosphate + Glycerone phosphate <=> D-Fructose 1,6-bisphosphate. D-Fructose 1,6-bisphosphate <=> Glycerone phosphate + D-Glyceraldehyde 3-phosphate (R01068, EC 4.1.2.13). Catalysed by fructose-bisphosphate aldolase, class II: A4249_10055.
Step 6: D-Fructose 1,6-bisphosphate <=> D-Fructose 6-phosphate. D-Fructose 1,6-bisphosphate + H2O <=> D-Fructose 6-phosphate + Orthophosphate (R00762, EC 3.1.3.11). Catalysed by fructose-1,6-bisphosphatase I: A4249_09320.
Step 7: D-Fructose 6-phosphate + D-Glyceraldehyde 3-phosphate <=> D-Erythrose 4-phosphate + D-Xylulose 5-phosphate. Reaction R01067 (A4249_00780), as in step 1 of module M00007.
Step 8: D-Erythrose 4-phosphate + Glycerone phosphate <=> Sedoheptulose 1,7-bisphosphate. Sedoheptulose 1,7-bisphosphate <=> Glycerone phosphate + D-Erythrose 4-phosphate (R01829, EC 4.1.2.13). Catalysed by fructose-bisphosphate aldolase, class II: A4249_10055.
Step 9: From the product of step 7: D-Erythrose 4-phosphate + D-Fructose 6-phosphate <=> Sedoheptulose 7-phosphate + D-Glyceraldehyde 3-phosphate. Reaction R08575 (A4249_12205), as in step 2 of module M00007.
Step 10: From the product of step 8: Sedoheptulose 1,7-bisphosphate <=> Sedoheptulose 7-phosphate. Reaction R01845. No gene is listed for this step.
Step 11: Sedoheptulose 7-phosphate + D-Glyceraldehyde 3-phosphate <=> D-Ribose 5-phosphate + D-Xylulose 5-phosphate. Reaction R01641 (A4249_00780), as in step 3 of module M00007.
Step 12: D-Ribose 5-phosphate <=> D-Ribulose 5-phosphate. Reaction R01056 (A4249_07235), as in step 5 of module M00007.
Step 13: From the product of step 11: D-Xylulose 5-phosphate <=> D-Ribulose 5-phosphate. Reaction R01529 (A4249_13165), as in step 4 of module M00007.
Step 14: D-Ribulose 5-phosphate <=> D-Ribulose 1,5-bisphosphate. Reaction R01523. No gene is listed for this step.

Pentose phosphate pathway (Pentose phosphate cycle) (module M00004, partly present)
Step 1: beta-D-Glucose 6-phosphate <=> D-Glucono-1,5-lactone 6-phosphate. Reaction R02736 (A4249_10730), as in step 1 of module M00008. Alternatively: beta-D-Glucose 6-phosphate + NAD+ <=> D-Glucono-1,5-lactone 6-phosphate + NADH + H+ (R10907, EC 1.1.1.363). Catalysed by glucose-6-phosphate 1-dehydrogenase: A4249_10730.
Step 2: D-Glucono-1,5-lactone 6-phosphate <=> 6-Phospho-D-gluconate. Reaction R02035 (A4249_10735), as in step 2 of module M00008.
Step 3: 6-Phospho-D-gluconate <=> D-Ribulose 5-phosphate. Reaction R01528 or R10221. No gene is listed for this step.
Step 4: D-Ribulose 5-phosphate <=> D-Xylulose 5-phosphate. Reaction R01529 (A4249_13165), as in step 4 of module M00007.
Step 5: From the product of step 3: D-Ribulose 5-phosphate <=> D-Ribose 5-phosphate. Reaction R01056 (A4249_07235), as in step 5 of module M00007.
Step 6: D-Ribose 5-phosphate + D-Xylulose 5-phosphate <=> Sedoheptulose 7-phosphate + D-Glyceraldehyde 3-phosphate. Reaction R01641 (A4249_00780), as in step 3 of module M00007.
Step 7: Sedoheptulose 7-phosphate + D-Glyceraldehyde 3-phosphate <=> D-Erythrose 4-phosphate + D-Fructose 6-phosphate. Reaction R08575 (A4249_12205), as in step 2 of module M00007.
Step 8: D-Erythrose 4-phosphate + D-Xylulose 5-phosphate <=> D-Fructose 6-phosphate + D-Glyceraldehyde 3-phosphate. Reaction R01067 (A4249_00780), as in step 1 of module M00007.
Step 9: D-Fructose 6-phosphate <=> alpha-D-Glucose 6-phosphate. alpha-D-Glucose 6-phosphate <=> D-Fructose 6-phosphate (R13199, EC 5.3.1.9). Catalysed by glucose-6-phosphate isomerase: A4249_14590.
Step 10: alpha-D-Glucose 6-phosphate <=> beta-D-Glucose 6-phosphate (R02739, EC 5.3.1.9). Catalysed by glucose-6-phosphate isomerase: A4249_14590.

Reductive citrate cycle (Arnon-Buchanan cycle) (module M00173, partly present)
Step 1: Acetyl-CoA <=> Pyruvate. Reaction R01196 or R10866. No gene is listed for this step.
Step 2: Pyruvate <=> Phosphoenolpyruvate. Reaction R00206 (A4249_00980), as in step 2 of module M00169.
Step 3: Phosphoenolpyruvate <=> Oxaloacetate. Reaction R00345 (A4249_12515), as in step 1 of module M00168.
Step 4: Oxaloacetate <=> (S)-Malate. Reaction R00342 (A4249_01140, A4249_12680), as in step 2 of module M00168.
Step 5: (S)-Malate <=> Fumarate. (S)-Malate <=> Fumarate + H2O (R01082, EC 4.2.1.2). Catalysed by fumarate hydratase, class II: fumC (A4249_05010).
Step 6: Fumarate <=> Succinate. Quinone + Succinate <=> Hydroquinone + Fumarate (R02164, EC 1.3.5.1). Catalysed by succinate dehydrogenase flavoprotein subunit: A4249_13435; succinate dehydrogenase iron-sulfur subunit: A4249_13440; succinate dehydrogenase cytochrome b subunit: A4249_13425; succinate dehydrogenase membrane anchor subunit: A4249_13430.
Step 7: Succinate <=> Succinyl-CoA. ATP + Succinate + CoA <=> ADP + Orthophosphate + Succinyl-CoA (R00405, EC 6.2.1.5). Catalysed by succinyl-CoA synthetase alpha subunit: A4249_14430; succinyl-CoA synthetase beta subunit: sucC (A4249_14425).
Step 8: Succinyl-CoA <=> 2-Oxoglutarate. Reaction R01197. No gene is listed for this step.
Step 9: 2-Oxoglutarate <=> Isocitrate. Isocitrate + NADP+ <=> 2-Oxoglutarate + CO2 + NADPH + H+ (R00267, EC 1.1.1.42). Catalysed by isocitrate dehydrogenase: A4249_13395.
Step 10: Isocitrate <=> cis-Aconitate. Isocitrate <=> cis-Aconitate + H2O (R01900, EC 4.2.1.3). Catalysed by aconitate hydratase: A4249_12775.
Step 11: cis-Aconitate <=> Citrate. Citrate <=> cis-Aconitate + H2O (R01325, EC 4.2.1.3). Catalysed by aconitate hydratase: A4249_12775.
Step 12: Citrate <=> (3S)-Citryl-CoA. Reaction R01322. No gene is listed for this step.
Step 13: (3S)-Citryl-CoA <=> Oxaloacetate + Acetyl-CoA. Reaction R00354. No gene is listed for this step.

Ethylmalonyl pathway (module M00373, partly present)
Step 1: Acetyl-CoA <=> Acetoacetyl-CoA. 2 Acetyl-CoA <=> CoA + Acetoacetyl-CoA (R00238, EC 2.3.1.16, 2.3.1.9). Catalysed by acetyl-CoA C-acetyltransferase: A4249_10475, A4249_11170, A4249_12610, A4249_14645.
Step 2: Acetoacetyl-CoA <=> (R)-3-Hydroxybutanoyl-CoA. (R)-3-Hydroxybutanoyl-CoA + NADP+ <=> Acetoacetyl-CoA + NADPH + H+ (R01977, EC 1.1.1.36). Catalysed by acetoacetyl-CoA reductase: A4249_00310.
Step 3: (R)-3-Hydroxybutanoyl-CoA <=> Crotonoyl-CoA. (R)-3-Hydroxybutanoyl-CoA <=> Crotonoyl-CoA + H2O (R03027, EC 4.2.1.55). Catalysed by 3-hydroxybutyryl-CoA dehydratase: A4249_02220.
Step 4: Crotonoyl-CoA <=> (2S)-Ethylmalonyl-CoA. Reaction R09291. No gene is listed for this step.
Step 5: (2S)-Ethylmalonyl-CoA <=> (2R)-Ethylmalonyl-CoA (R09979, EC 5.1.99.1). Catalysed by methylmalonyl-CoA/ethylmalonyl-CoA epimerase: A4249_02495.
Step 6: (2R)-Ethylmalonyl-CoA <=> (2S)-Methylsuccinyl-CoA. Reaction R09292. No gene is listed for this step.
Step 7: (2S)-Methylsuccinyl-CoA <=> 2-Methylfumaryl-CoA. Reaction R09293. No gene is listed for this step.
Step 8: 2-Methylfumaryl-CoA <=> L-erythro-3-Methylmalyl-CoA. Reaction R05076. No gene is listed for this step.
Step 9: L-erythro-3-Methylmalyl-CoA <=> Propanoyl-CoA + Glyoxylate. Reaction R00934. No gene is listed for this step.
Step 10: Glyoxylate <=> L-Malyl-CoA. Reaction R00473. No gene is listed for this step.
Step 11: L-Malyl-CoA <=> (S)-Malate. L-Malyl-CoA + H2O <=> (S)-Malate + CoA (R10612, EC 3.1.2.30). Catalysed by (3S)-malyl-CoA thioesterase: A4249_01015.
Step 12: From the product of step 9: Propanoyl-CoA <=> (S)-Methylmalonyl-CoA. ATP + Propanoyl-CoA + HCO3- <=> ADP + Orthophosphate + (S)-Methylmalonyl-CoA (R01859, EC 6.4.1.3). Catalysed by propionyl-CoA carboxylase beta subunit: A4249_02455.
Step 13: (S)-Methylmalonyl-CoA <=> (R)-Methylmalonyl-CoA. (R)-Methylmalonyl-CoA <=> (S)-Methylmalonyl-CoA (R02765, EC 5.1.99.1). Catalysed by methylmalonyl-CoA/ethylmalonyl-CoA epimerase: A4249_02495.
Step 14: (R)-Methylmalonyl-CoA <=> Succinyl-CoA (R00833, EC 5.4.99.2). Catalysed by methylmalonyl-CoA mutase: A4249_02485, A4249_02490.

Galacturonate degradation, bacteria, galacturonate => pyruvate + glyceraldehyde-3P (module M00631, partly present)
Step 1: D-Galacturonate <=> D-Tagaturonate (R01983, EC 5.3.1.12). Catalysed by glucuronate isomerase: A4249_07750.
Step 2: D-Tagaturonate <=> D-Altronate. Reaction R02555. No gene is listed for this step.
Step 3: D-Altronate <=> 2-Dehydro-3-deoxy-D-gluconate. Reaction R01540. No gene is listed for this step.
Step 4: 2-Dehydro-3-deoxy-D-gluconate <=> 2-Dehydro-3-deoxy-6-phospho-D-gluconate. ATP + 2-Dehydro-3-deoxy-D-gluconate <=> ADP + 2-Dehydro-3-deoxy-6-phospho-D-gluconate (R01541, EC 2.7.1.45). Catalysed by 2-dehydro-3-deoxygluconokinase: A4249_07675.
Step 5: 2-Dehydro-3-deoxy-6-phospho-D-gluconate <=> Pyruvate + D-Glyceraldehyde 3-phosphate. Reaction R05605 (A4249_10780), as in step 4 of module M00008.

Dimethylsulfoniopropionate (DMSP) degradation, demethylation pathway, DMSP => methanethiol (module M00990, partly present)
Step 1: S,S-Dimethyl-beta-propiothetin <=> 3-(Methylthio)propanoate. Reaction R10333. No gene is listed for this step.
Step 2: 3-(Methylthio)propanoate <=> 3-(Methylthio)propanoyl-CoA. ATP + 3-(Methylthio)propanoate + CoA <=> AMP + Diphosphate + 3-(Methylthio)propanoyl-CoA (R10820, EC 6.2.1.44). Catalysed by 3-(methylthio)propionyl---CoA ligase: A4249_07970.
Step 3: 3-(Methylthio)propanoyl-CoA <=> 3-(Methylthio)acryloyl-CoA. 3-(Methylthio)propanoyl-CoA + Acceptor <=> 3-(Methylthio)acryloyl-CoA + Reduced acceptor (R11130, EC 1.3.99.41). Catalysed by 3-(methylsulfanyl)propanoyl-CoA dehydrogenase: A4249_00375, A4249_06115.
Step 4: 3-(Methylthio)acryloyl-CoA <=> Methanethiol + Acetaldehyde. Reaction R10936. No gene is listed for this step.

Further reactions
* Acetyl-CoA <=> Malonyl-CoA. ATP + Acetyl-CoA + HCO3- <=> ADP + Orthophosphate + Malonyl-CoA (R00742, EC 6.4.1.2). Catalysed by acetyl-CoA carboxylase, biotin carboxylase subunit: A4249_08010; acetyl-CoA carboxylase carboxyl transferase subunit alpha: A4249_04155; acetyl-CoA carboxylase carboxyl transferase subunit beta: A4249_11320; acetyl-CoA carboxylase biotin carboxyl carrier protein: A4249_08005.
* 3-Hydroxypropionyl-CoA <=> Propenoyl-CoA. 3-Hydroxypropionyl-CoA <=> Propenoyl-CoA + H2O (R03045, EC 4.2.1.17). Catalysed by 3-hydroxyacyl-CoA dehydrogenase / enoyl-CoA hydratase / 3-hydroxybutyryl-CoA epimerase: A4249_12615.
* Crotonoyl-CoA <=> (S)-3-Hydroxybutanoyl-CoA. (S)-3-Hydroxybutanoyl-CoA <=> Crotonoyl-CoA + H2O (R03026, EC 4.2.1.17). Catalysed by 3-hydroxyacyl-CoA dehydrogenase / enoyl-CoA hydratase / 3-hydroxybutyryl-CoA epimerase: A4249_12615.
* (S)-3-Hydroxybutanoyl-CoA <=> Acetoacetyl-CoA. (S)-3-Hydroxybutanoyl-CoA + NAD+ <=> Acetoacetyl-CoA + NADH + H+ (R01975, EC 1.1.1.35). Catalysed by 3-hydroxyacyl-CoA dehydrogenase / enoyl-CoA hydratase / 3-hydroxybutyryl-CoA epimerase: A4249_12615.
* 2-Hydroxy-2,4-pentadienoate <=> 4-Hydroxy-2-oxopentanoate. 2-Hydroxy-2,4-pentadienoate + H2O <=> 4-Hydroxy-2-oxopentanoate (R02601, EC 4.2.1.80). Catalysed by 2-keto-4-pentenoate hydratase: A4249_07650.
* Oxaloacetate + Acetyl-CoA <=> Citrate. Citrate + CoA <=> Acetyl-CoA + H2O + Oxaloacetate (R00351, EC 2.3.3.1). Catalysed by citrate synthase: gltA (A4249_06200).
* Isocitrate <=> Oxalosuccinate. Isocitrate + NADP+ <=> Oxalosuccinate + NADPH + H+ (R01899, EC 1.1.1.42). Catalysed by isocitrate dehydrogenase: A4249_13395.
* Oxalosuccinate <=> 2-Oxoglutarate. Oxalosuccinate <=> 2-Oxoglutarate + CO2 (R00268, EC 1.1.1.42). Catalysed by isocitrate dehydrogenase: A4249_13395.
* 2-Oxoglutarate <=> L-Glutamate. L-Glutamate + NADP+ + H2O <=> 2-Oxoglutarate + Ammonia + NADPH + H+ (R00248, EC 1.4.1.13). Catalysed by glutamate synthase (NADPH) large chain: A4249_16110; glutamate synthase (NADPH) small chain: A4249_16115.
* 5-Oxopentanoate <=> Glutarate. 5-Oxopentanoate + NAD+ + H2O <=> Glutarate + NADH + H+ (R02401, EC 1.2.1.20). Catalysed by succinate-semialdehyde dehydrogenase / glutarate-semialdehyde dehydrogenase: A4249_12770, gabD (A4249_14765).
* 2-Oxoadipate <=> (R)-2-Hydroxyglutarate. 2-Oxoadipate + Oxygen <=> (R)-2-Hydroxyglutarate + CO2 (R13011, EC 1.13.11.93). Catalysed by 2-oxoadipate dioxygenase/decarboxylase: A4249_01740.
* Glycine <=> L-Serine. 5,10-Methylenetetrahydrofolate + Glycine + H2O <=> Tetrahydrofolate + L-Serine (R00945, EC 2.1.2.1). Catalysed by glycine hydroxymethyltransferase: glyA (A4249_06045).
* Hydroxypyruvate <=> D-Glycerate. D-Glycerate + NAD+ <=> Hydroxypyruvate + NADH + H+ (R01388, EC 1.1.1.26). Catalysed by glyoxylate reductase: A4249_12370.
* 2-Phospho-D-glycerate <=> Phosphoenolpyruvate. 2-Phospho-D-glycerate <=> Phosphoenolpyruvate + H2O (R00658, EC 4.2.1.11). Catalysed by enolase 1/2/3: eno (A4249_04920).
* trans-Cinnamate <=> cis-3-(3-Carboxyethenyl)-3,5-cyclohexadiene-1,2-diol. trans-Cinnamate + Oxygen + NADH + H+ <=> cis-3-(3-Carboxyethenyl)-3,5-cyclohexadiene-1,2-diol + NAD+ (R06783, EC 1.14.12.19). Catalysed by 3-phenylpropionate/trans-cinnamate dioxygenase ferredoxin reductase component: A4249_10685.
* 2-(1,2-Epoxy-1,2-dihydrophenyl)acetyl-CoA <=> 2-Oxepin-2(3H)-ylideneacetyl-CoA (R09837, EC 5.3.3.18). Catalysed by 2-(1,2-epoxy-1,2-dihydrophenyl)acetyl-CoA isomerase: A4249_01645.
* 3-Oxo-5,6-dehydrosuberyl-CoA <=> 5-Carboxy-2-pentenoyl-CoA. 3-Oxo-5,6-dehydrosuberyl-CoA + CoA <=> 5-Carboxy-2-pentenoyl-CoA + Acetyl-CoA (R09839, EC 2.3.1.223). Catalysed by 2-(1,2-epoxy-1,2-dihydrophenyl)acetyl-CoA isomerase: A4249_01645.
* 5-Carboxy-2-pentenoyl-CoA <=> (3S)-3-Hydroxyadipyl-CoA. 5-Carboxy-2-pentenoyl-CoA + H2O <=> (3S)-3-Hydroxyadipyl-CoA (R06942, EC 4.2.1.17). Catalysed by 3-hydroxyacyl-CoA dehydrogenase / enoyl-CoA hydratase / 3-hydroxybutyryl-CoA epimerase: A4249_12615.
* (3S)-3-Hydroxyadipyl-CoA <=> 3-Oxoadipyl-CoA. (3S)-3-Hydroxyadipyl-CoA + NAD+ <=> 3-Oxoadipyl-CoA + NADH + H+ (R06941, EC 1.1.1.157, 1.1.1.35). Catalysed by 3-hydroxybutyryl-CoA dehydrogenase: A4249_12265; 3-hydroxyacyl-CoA dehydrogenase / enoyl-CoA hydratase / 3-hydroxybutyryl-CoA epimerase: A4249_12615.
* 3-Oxoadipyl-CoA <=> Succinyl-CoA. Succinyl-CoA + Acetyl-CoA <=> CoA + 3-Oxoadipyl-CoA (R00829, EC 2.3.1.16). Catalysed by acetyl-CoA acyltransferase: A4249_11170.
* Acetate <=> Acetyl-CoA. ATP + Acetate + CoA <=> AMP + Diphosphate + Acetyl-CoA (R00235, EC 6.2.1.1). Catalysed by acetyl-CoA synthetase: A4249_15195.
* 10-Formyltetrahydrofolate <=> 5,10-Methenyltetrahydrofolate. 5,10-Methenyltetrahydrofolate + H2O <=> 10-Formyltetrahydrofolate + H+ (R01655, EC 3.5.4.9). Catalysed by methylenetetrahydrofolate dehydrogenase (NADP+) / methenyltetrahydrofolate cyclohydrolase: A4249_06650.
* 5,10-Methenyltetrahydrofolate <=> 5,10-Methylenetetrahydrofolate. 5,10-Methylenetetrahydrofolate + NADP+ <=> 5,10-Methenyltetrahydrofolate + NADPH (R01220, EC 1.5.1.5). Catalysed by methylenetetrahydrofolate dehydrogenase (NADP+) / methenyltetrahydrofolate cyclohydrolase: A4249_06650.
* 5,10-Methylenetetrahydrofolate <=> 5-Methyltetrahydrofolate. 5-Methyltetrahydrofolate + NAD+ <=> 5,10-Methylenetetrahydrofolate + NADH + H+ (R07168, EC 1.5.1.54). Catalysed by methylenetetrahydrofolate reductase (NADH): A4249_07930.
* (2R)-3-Sulfolactate <=> 3-Sulfopyruvate. (2R)-3-Sulfolactate + NAD+ <=> 3-Sulfopyruvate + NADH + H+ (R07136, EC 1.1.1.37). Catalysed by malate dehydrogenase: A4249_01140, A4249_12680.
* L-Aspartate <=> 4-Phospho-L-aspartate. ATP + L-Aspartate <=> ADP + 4-Phospho-L-aspartate (R00480, EC 2.7.2.4). Catalysed by aspartate kinase: A4249_14495.
* 4-Phospho-L-aspartate <=> L-Aspartate 4-semialdehyde. L-Aspartate 4-semialdehyde + Orthophosphate + NADP+ <=> 4-Phospho-L-aspartate + NADPH + H+ (R02291, EC 1.2.1.11). Catalysed by aspartate-semialdehyde dehydrogenase: A4249_12350, A4249_12695.
* 3-Oxopropanoate <=> Acetyl-CoA. 3-Oxopropanoate + CoA + NAD+ <=> Acetyl-CoA + CO2 + NADH + H+ (R00705, EC 1.2.1.18, 1.2.1.27). Catalysed by malonate-semialdehyde dehydrogenase (acetylating) / methylmalonate-semialdehyde dehydrogenase: A4249_03585.
* 3-Oxopropanoate <=> Acetyl-CoA. 3-Oxopropanoate + CoA + NADP+ <=> Acetyl-CoA + CO2 + NADPH + H+ (R00706, EC 1.2.1.18). Catalysed by malonate-semialdehyde dehydrogenase (acetylating) / methylmalonate-semialdehyde dehydrogenase: A4249_03585.
* Thiosulfate <=> Sulfate. Thiosulfate + 5 H2O + 8 Ferricytochrome c <=> 2 Sulfate + 8 Ferrocytochrome c + 10 H+ (R10151). Catalysed by L-cysteine S-thiosulfotransferase: A4249_02165; S-sulfosulfanyl-L-cysteine sulfohydrolase: A4249_11520.
* (Z)-But-2-ene-1,2,3-tricarboxylate <=> (2S,3R)-3-Hydroxybutane-1,2,3-tricarboxylate. (2S,3R)-3-Hydroxybutane-1,2,3-tricarboxylate <=> (Z)-But-2-ene-1,2,3-tricarboxylate + H2O (R04425, EC 4.2.1.99). Catalysed by aconitate hydratase A / 2-methylisocitrate dehydratase: A4249_12775.
* Glycolate <=> Glyoxylate. Glycolate + NAD+ <=> Glyoxylate + NADH + H+ (R00717, EC 1.1.1.26). Catalysed by glyoxylate reductase: A4249_12370.
* Fumarate + Acetoacetate <=> 4-Fumarylacetoacetate. Acetoacetate + Fumarate <=> 4-Fumarylacetoacetate + H2O (R01364, EC 3.7.1.2). Catalysed by fumarylacetoacetate (FAA) hydrolase: A4249_11230.
* (S)-Malate <=> Glyoxylate. (S)-Malate + CoA <=> Acetyl-CoA + H2O + Glyoxylate (R00472, EC 2.3.3.9). Catalysed by malate synthase: A4249_15295.
* Pyruvate <=> Phosphoenolpyruvate. ATP + Pyruvate <=> ADP + Phosphoenolpyruvate (R00200, EC 2.7.1.40). Catalysed by pyruvate kinase: A4249_02440.
* Pyruvate <=> Acetyl-CoA. Pyruvate + CoA + NAD+ <=> Acetyl-CoA + CO2 + NADH + H+ (R00209, EC 1.2.1.104). Catalysed by pyruvate dehydrogenase E1 component subunit alpha: A4249_04930; pyruvate dehydrogenase E1 component subunit beta: A4249_04935; dihydrolipoyl dehydrogenase: A4249_03095, A4249_04955, A4249_12120, A4249_13190; pyruvate dehydrogenase E2 component (dihydrolipoyllysine-residue acetyltransferase): A4249_04945.
